One subsystem of SRR9274903.asm1 (Gibbons-Lab/2021_microbiome_course_data), a genome-scale metabolic model of an organism or community that the file does not name: 4 reactions and 2 genes.
The model file names no subsystems; reactions are grouped by the subsystem or pathway that their identifiers have in BiGG, VMH, KEGG or MetaCyc, so a group may be only a fragment of its pathway.

1. Cadmium  Cd2  transport out via proton antiport  cytosolexternal
   Cadmium [cytosol] + H+ [periplasm] -> Cadmium [extracellular space] + H+ [cytosol]
   Genes: k141_623_53 and k141_819_68

2. Cadmium  Cd2  transport out via proton antiport  periplasmexternal
   Cadmium [periplasm] + H+ [periplasm] -> Cadmium [extracellular space] + H+ [cytosol]
   Genes: k141_623_53 and k141_819_68

3. Zinc  Zn2  transport out via proton antiport  cytosolexternal
   H+ [periplasm] + Zinc [cytosol] -> H+ [cytosol] + Zinc [extracellular space]
   Genes: k141_819_68 or (k141_623_53 and k141_819_68)

4. Zinc  Zn2  transport out via proton antiport  periplasmexternal
   H+ [periplasm] + Zinc [periplasm] -> H+ [cytosol] + Zinc [extracellular space]
   Genes: k141_819_68 or (k141_623_53 and k141_819_68)

Subsystem: Heavy Metal Tolerance